De Novo Triacylglycerol Biosynthesis TG(i-22:0/22:0/a-13:0) (SMP0041911, PW042815)

Organism: Homo sapiens
Category: Metabolic

Description:
A triglyceride (TG, triacylglycerol, TAG, or triacylglyceride) is an ester derived from glycerol and three fatty acids. Triglycerides are the main constituents of body fat in humans and other animals, as well as vegetable fat. They are also present in the blood to enable the bidirectional transference of adipose fat and blood glucose from the liver, and are a major component of human skin oils. (Wikipedia) De novo biosynthesis of triglycerides is also known as the phosphatidic acid pathway, and it is mainly associated with the liver and adipose tissue. All membrane-localized enzymes are coloured dark green in the image. First, dihydroxyacetone phosphate (or glycerone phosphate) from glycolysis is used by the cytosolic enzyme glycerol-3-phosphate dehydrogenase [NAD(+)] to synthesize sn-glycerol 3-phosphate. Second, the mitochondrial outer membrane enzyme glycerol-3-phosphate acyltransferase esterifies an acyl-group to the sn-1 position of sn-glycerol 3-phosphate to form 1-acyl-sn-glycerol 3-phosphate (lysophosphatidic acid or LPA). The next three steps are localized to the endoplasmic reticulum membrane. The enzyme 1-acyl-sn-glycerol-3-phosphate acyltransferase converts LPA into phosphatidic acid (1,2-diacyl-sn-glycerol 3-phosphate) by esterifying an acyl-group to the sn-2 position of the glycerol backbone. Next, magnesium-dependent phosphatidate phosphatase catalyzes the conversion of phosphatidic acid into diacylglycerol. Last, the enzyme diacylglycerol O-acyltransferase synthesizes triacylglycerol from diacylglycerol and a fatty acyl-CoA.

Proteins:
Glycerol-3-phosphate acyltransferase 1, mitochondrial (GPAM, Q9HCL2); Glycerol-3-phosphate dehydrogenase [NAD(+)], cytoplasmic (GPD1, P21695); 1-acyl-sn-glycerol-3-phosphate acyltransferase alpha (AGPAT1, Q99943); Diacylglycerol O-acyltransferase 1 (DGAT1, O75907); Phosphatidate phosphatase LPIN1 (LPIN1, Q14693)

Metabolites:
Anteisotridecanoyl-CoA; Coenzyme A; DG(i-22:0/22:0/0:0); Dihydroxyacetone phosphate; Docosanoyl-CoA; Glycerol 3-phosphate; Hydrogen Ion; Isodocosanoyl-CoA; LPA(i-22:0/0:0); NAD; NADH; PA(i-22:0/22:0); Phosphate; TG(i-22:0/22:0/a-13:0); Water

Reactions:
1. NADH + Dihydroxyacetone phosphate + Hydrogen Ion => NAD + Glycerol 3-phosphate; catalysed by Glycerol-3-phosphate dehydrogenase [NAD(+)], cytoplasmic (GPD1)
2. Isodocosanoyl-CoA + Glycerol 3-phosphate => Coenzyme A + LPA(i-22:0/0:0); catalysed by Glycerol-3-phosphate acyltransferase 1, mitochondrial (GPAM)
3. LPA(i-22:0/0:0) + Docosanoyl-CoA => Coenzyme A + PA(i-22:0/22:0); catalysed by 1-acyl-sn-glycerol-3-phosphate acyltransferase alpha (AGPAT1)
4. PA(i-22:0/22:0) + Water => Phosphate + DG(i-22:0/22:0/0:0); catalysed by Phosphatidate phosphatase LPIN1 (LPIN1)
5. Anteisotridecanoyl-CoA + DG(i-22:0/22:0/0:0) => Coenzyme A + TG(i-22:0/22:0/a-13:0); catalysed by Diacylglycerol O-acyltransferase 1 (DGAT1)

Linked pathways:
Glycolysis via Dihydroxyacetone phosphate

References:
PMID 18238778, PMID 21873652, PMID 16214399, PMID 8944226, PMID 24549054, PMID 7772607, PMID 14702039, PMID 17974005